One subsystem of Lactobacillus amylovorus DSM 20531 (Tjmoutinho/Lactobacillus), a genome-scale metabolic model of Lactobacillus amylovorus DSM 20531: 3 reactions and 1 gene.
The model file names no subsystems; reactions are grouped by the subsystem or pathway that their identifiers have in BiGG, VMH, KEGG or MetaCyc, so a group may be only a fragment of its pathway.

reaction | equation | compartment | EC | gene rule | PMID
rxn07875 | H2O + NAD + Geranial <=> NADH + 2 H+ + Geranic acid | cytosol | 1.2.1.-, 1.2.1.86 | 1423723_._12_._peg_._2032 | -
rxn07876 | H2O + NAD + (R)-(+)-Citronellal <=> NADH + 2 H+ + Citronellate | cytosol | 1.2.1.- | 1423723_._12_._peg_._2032 | -
rxn07885 | H2O + NAD + (S)-(-)-Citronellal <=> NADH + 2 H+ + Citronellate | cytosol | 1.2.1.- | 1423723_._12_._peg_._2032 | -

Subsystem: Geraniol degradation